Glycolysis / Gluconeogenesis in Lacticaseibacillus casei UW4
Subsystem of Lactobacillus casei UW4 (Tjmoutinho/Lactobacillus), a genome-scale metabolic model of Lacticaseibacillus casei UW4. It holds 22 reactions and 28 genes.
The model file names no subsystems; reactions are grouped by the subsystem or pathway that their identifiers have in BiGG, VMH, KEGG or MetaCyc, so a group may be only a fragment of its pathway.

reaction | equation | compartment | EC | gene rule | PMID
rxn00247_c: ATP:oxaloacetate carboxy-lyase (transphosphorylating;phosphoenolpyruvate-forming) | ATP + Oxaloacetate -> ADP + CO2 + Phosphoenolpyruvate | cytosol | 4.1.1.49 | 1051661_._3_._peg_._1031 | -
rxn00519_c: ITP:oxaloacetate carboxy-lyase (adding ITP; phosphoenolpyruvate-forming) | Oxaloacetate + ITP <-> CO2 + Phosphoenolpyruvate + IDP | cytosol | 4.1.1.32 | 1051661_._3_._peg_._1590 | -
rxn00148_c: ATP:pyruvate 2-O-phosphotransferase | ATP + Pyruvate <-> ADP + Phosphoenolpyruvate + H+ | cytosol | 2.7.1.40 | 1051661_._3_._peg_._1303 | -
rxn00459_c: 2-phospho-D-glycerate hydro-lyase (phosphoenolpyruvate-forming) | 2-Phospho-D-glycerate <-> H2O + Phosphoenolpyruvate | cytosol | 4.2.1.11 | 1051661_._3_._peg_._885 | -
rxn03482_c: Salicin 6-phosphate glucohydrolase | H2O + Salicin-6P -> beta-D-Glucose 6-phosphate + Saligenin | cytosol | 3.2.1.86 | (1051661_._3_._peg_._1771 or 1051661_._3_._peg_._716 or 1051661_._3_._peg_._717) or (1051661_._3_._peg_._1771 or 1051661_._3_._peg_._716 or 1051661_._3_._peg_._717) | -
rxn02380_c: beta-D-Glucose 6-phosphate ketol-isomerase | beta-D-Glucose 6-phosphate <-> D-fructose-6-phosphate | cytosol | 5.3.1.9 | 1051661_._3_._peg_._1090 | -
rxn01169_c: ATP:beta-D-glucose 6-phosphotransferase | ATP + beta-D-Glucose <-> ADP + H+ + beta-D-Glucose 6-phosphate | cytosol | 2.7.1.1, 2.7.1.2 | 1051661_._3_._peg_._1624 | -
rxn01977_c: alpha-D-Glucose 6-phosphate ketol-isomerase | D-glucose-6-phosphate <-> beta-D-Glucose 6-phosphate | cytosol | 5.1.3.15, 5.3.1.9 | 1051661_._3_._peg_._1090 | -
rxn00781_c: D-Glyceraldehyde-3-phosphate:NAD+ oxidoreductase(phosphorylating) | NAD + Phosphate + Glyceraldehyde3-phosphate <-> NADH + H+ + 1,3-Bisphospho-D-glycerate | cytosol | 1.2.1.12, 1.2.1.59 | 1051661_._3_._peg_._882 | -
rxn01100_c: ATP:3-phospho-D-glycerate 1-phosphotransferase | ATP + 3-Phosphoglycerate <-> ADP + 1,3-Bisphospho-D-glycerate | cytosol | 2.7.2.3 | 1051661_._3_._peg_._883 | -
rxn01216_c: 3-phospho-D-glycerate 1,2-phosphomutase | H+ + 1,3-Bisphospho-D-glycerate <-> DPG | cytosol | 5.4.2.1, 5.4.2.4 | 1051661_._3_._peg_._863 | -
rxn00305_c: GTP:oxaloacetate carboxy-lyase (adding GTP;phosphoenolpyruvate-forming) | Oxaloacetate + GTP -> CO2 + GDP + Phosphoenolpyruvate | cytosol | 4.1.1.32 | 1051661_._3_._peg_._1590 | -
rxn00499_c: (S)-Lactate:NAD+ oxidoreductase | NAD + L-Lactate <-> NADH + Pyruvate + H+ | cytosol | 1.1.1.27 | (1051661_._3_._peg_._1256 or 1051661_._3_._peg_._2445 or 1051661_._3_._peg_._2504 or 1051661_._3_._peg_._537) or (1051661_._3_._peg_._1256 or 1051661_._3_._peg_._2445 or 1051661_._3_._peg_._2504 or 1051661_._3_._peg_._537) | -
rxn00011_c: pyruvate:thiamin diphosphate acetaldehydetransferase (decarboxylating) | Pyruvate + TPP + H+ -> CO2 + 2-Hydroxyethyl-ThPP | cytosol | 1.2.4.1, 2.2.1.6, 4.1.1.1 | 1051661_._3_._peg_._1810 or (1051661_._3_._peg_._1252 and 1051661_._3_._peg_._1253) | -
rxn02342_c: 2-(alpha-Hydroxyethyl)thiamine diphosphate:lipoamide | Lipoamide + 2-Hydroxyethyl-ThPP <-> TPP + S-Acetyldihydrolipoamide | cytosol | 1.2.4.1 | 1051661_._3_._peg_._1252 and 1051661_._3_._peg_._1253 | -
rxn01871_c: acetyl-CoA:enzyme N6-(dihydrolipoyl)lysine S-acetyltransferase | Acetyl-CoA + Dihydrolipoamide <-> CoA + S-Acetyldihydrolipoamide | cytosol | 2.3.1.12 | 1051661_._3_._peg_._1254 | -
rxn00747_c: D-glyceraldehyde-3-phosphate aldose-ketose-isomerase | Glyceraldehyde3-phosphate <-> Glycerone-phosphate | cytosol | 5.3.1.1 | 1051661_._3_._peg_._884 | -
rxn03481_c: Arbutin 6-phosphate glucohydrolase | H2O + Arbutin-6P -> Quinol + beta-D-Glucose 6-phosphate | cytosol | 3.2.1.86 | (1051661_._3_._peg_._1771 or 1051661_._3_._peg_._716 or 1051661_._3_._peg_._717) or (1051661_._3_._peg_._1771 or 1051661_._3_._peg_._716 or 1051661_._3_._peg_._717) | -
rxn01106_c: 2-Phospho-D-glycerate 2,3-phosphomutase | 2-Phospho-D-glycerate <-> 3-Phosphoglycerate | cytosol | 5.4.2.1, 5.4.2.11, 5.4.2.12 | 1051661_._3_._peg_._2061 or 1051661_._3_._peg_._2266 | -
rxn00543_c: Ethanol:NAD+ oxidoreductase | NAD + Ethanol <-> NADH + H+ + Acetaldehyde | cytosol | 1.1.1.1, 1.1.1.71 | (1051661_._3_._peg_._2146 or 1051661_._3_._peg_._678) or (1051661_._3_._peg_._2146 or 1051661_._3_._peg_._678) | -
rxn00704_c: alpha-D-Glucose 1-phosphate 1,6-phosphomutase | Glucose-1-phosphate <-> D-glucose-6-phosphate | cytosol | 5.4.2.2, 5.4.2.5 | 1051661_._3_._peg_._900 | -
rxn01171_c: D-glucose 1-epimerase | D-Glucose <-> beta-D-Glucose | cytosol | 5.1.3.3 | 1051661_._3_._peg_._1785 or 1051661_._3_._peg_._576 | -